One subsystem of Path2Models BMID000000140208, a genome-scale metabolic model of Yersinia pseudotuberculosis serotype O:3 (strain YPIII): 4 reactions and 3 genes.
The model assigns no subsystems; reactions are grouped by the KEGG pathway of their KEGG reaction, so a group may be only a fragment of its pathway. Arrows are two-way because the pipeline did not curate directions.

reaction | equation | compartment | EC | gene rule | PMID
Glutathione: 15-HPETE oxidoreductase | 15(S)-HPETE(1-) + 2 glutathione <-> glutathione disulfide(2-) + H2O + 15(S)-HETE(1-) | intracellular | 1.11.1.9 | YPK_1829 | -
Glutathione: 5-HPETE oxidoreductase | 2 glutathione + 5(S)-HPTE <-> glutathione disulfide(2-) + H2O + 5-hydroxy-6E,8Z,11Z,14Z-icosatetraenoate | intracellular | 1.11.1.9 | YPK_1829 | -
Phosphatidylcholine 2-acylhydrolase | arachidonate + 1-acylglycerophosphocholine <-> a 1,2-diacyl-sn-glycero-3-phosphocholine + H2O | intracellular | 3.1.1.4 | YPK_3999 | -
(5-Glutamyl)-peptide:amino-acid 5-glutamyltransferase | H(+) + an L-amino acid + leukotriene C4 <-> 5-L-glutamyl amino acid + leukotriene D4 | intracellular | 2.3.2.2 | YPK_3269 | -

Genes: YPK_1829, YPK_3999, YPK_3269

Subsystem: Arachidonic acid metabolism